Organism: Bos taurus
Category: Metabolite Pathway / Metabolic
Propagated by homology from SMP0035122

Reactions
1. NADH + Dihydroxyacetone phosphate + Hydrogen Ion => NAD + Glycerol 3-phosphate; catalysed by Glycerol-3-phosphate dehydrogenase [NAD(+)], cytoplasmic (GPD1)
2. Dihomo-gamma-Linolenoyl-CoA + Glycerol 3-phosphate => Coenzyme A + LPA(20:3(8Z,11Z,14Z)/0:0); catalysed by Dihydroxyacetone phosphate acyltransferase (GNPAT)
3. Transport: LPA(20:3(8Z,11Z,14Z)/0:0) [Mitochondrial Outer Membrane] => LPA(20:3(8Z,11Z,14Z)/0:0) [Endoplasmic Reticulum Membrane]
4. Dihomo-gamma-Linolenoyl-CoA + LPA(20:3(8Z,11Z,14Z)/0:0) => Coenzyme A + PA(20:3(8Z,11Z,14Z)/20:3(8Z,11Z,14Z)); catalysed by 1-acyl-sn-glycerol-3-phosphate acyltransferase alpha (AGPAT1)
5. Water + PA(20:3(8Z,11Z,14Z)/20:3(8Z,11Z,14Z)) => DG(20:3(8Z,11Z,14Z)/20:3(8Z,11Z,14Z)/0:0) + Phosphate; catalysed by Lipin 1 (LPIN1)
6. Dihomo-gamma-Linolenoyl-CoA + DG(20:3(8Z,11Z,14Z)/20:3(8Z,11Z,14Z)/0:0) => Coenzyme A + TG(20:3(8Z,11Z,14Z)/20:3(8Z,11Z,14Z)/20:3(8Z,11Z,14Z)); catalysed by Diacylglycerol O-acyltransferase 1 (DGAT1)

Linked pathways
Glycolysis via Dihydroxyacetone phosphate

Proteins
Glycerol-3-phosphate dehydrogenase [NAD(+)], cytoplasmic (GPD1, Q5EA88); Dihydroxyacetone phosphate acyltransferase (GNPAT, A4IF87); Lipin 1 (LPIN1, E1BPE8); Diacylglycerol O-acyltransferase 1 (DGAT1, Q8MK44); 1-acyl-sn-glycerol-3-phosphate acyltransferase alpha (AGPAT1, Q95JH2)

Metabolites
Coenzyme A; DG(20:3(8Z,11Z,14Z)/20:3(8Z,11Z,14Z)/0:0); Dihomo-gamma-Linolenoyl-CoA; Dihydroxyacetone phosphate; Glycerol 3-phosphate; Hydrogen Ion; LPA(20:3(8Z,11Z,14Z)/0:0); NAD; NADH; PA(20:3(8Z,11Z,14Z)/20:3(8Z,11Z,14Z)); Phosphate; TG(20:3(8Z,11Z,14Z)/20:3(8Z,11Z,14Z)/20:3(8Z,11Z,14Z)); Water

Summary
A triglyceride (TG, triacylglycerol, TAG, or triacylglyceride) is an ester derived from glycerol and three fatty acids. Triglycerides are the main constituents of body fat in humans and other animals, as well as vegetable fat. They are also present in the blood to enable the bidirectional transference of adipose fat and blood glucose from the liver, and are a major component of human skin oils (Wikipedia). De novo biosynthesis of triglycerides is also known as the phosphatidic acid pathway, and it is mainly associated with the liver and adipose tissue. All membrane-localized enzymes are coloured dark green in the image. First, dihydroxyacetone phosphate (or glycerone phosphate) from glycolysis is used by the cytosolic enzyme glycerol-3-phosphate dehydrogenase [NAD(+)] to synthesize sn-glycerol 3-phosphate. Second, the mitochondrial outer membrane enzyme glycerol-3-phosphate acyltransferase esterifies an acyl-group to the sn-1 position of sn-glycerol 3-phosphate to form 1-acyl-sn-glycerol 3-phosphate (lysophosphatidic acid or LPA). The next three steps are localized to the endoplasmic reticulum membrane. The enzyme 1-acyl-sn-glycerol-3-phosphate acyltransferase converts LPA into phosphatidic acid (1,2-diacyl-sn-glycerol 3-phosphate) by esterifying an acyl-group to the sn-2 position of the glycerol backbone. Next, magnesium-dependent phosphatidate phosphatase catalyzes the conversion of phosphatidic acid into diacylglycerol. Last, the enzyme diacylglycerol O-acyltransferase synthesizes triacylglycerol from diacylglycerol and a fatty acyl-CoA.

References
PMID 8944226, PMID 16305752, PMID 11860120, PMID 19393038, PMID 11827942, PMID 12077321

Pathway: De Novo Triacylglycerol Biosynthesis TG(20:3(8Z,11Z,14Z)/20:3(8Z,11Z,14Z)/20:3(8Z,11Z,14Z)) (SMP0076696, PW077712)